Model Exported from COBRA Toolbox (hongzhonglu/yeast_GEM_multi_omics_analysis): Sulfur metabolism
Organism: Saccharomyces cerevisiae S288C
12 reactions and 11 genes.

- hydrogen cyanide + thiosulfate <=> 2 H+ + sulphite + thiocyanate in the cytoplasm. thiosulfate:cyanide sulfurtranserase, encoded by TUM1 or RDL1 or RDL2. added after new annotation (PR #142) | MetaNetX ID curated (PR #220) | model.S(606,3687) curated (PR #222)
- H2O + NAD + hypotaurine => H+ + NADH + taurine in the cytoplasm. hypotaurine:NAD+ oxidoreductase, no gene assigned.
- FMNH2 + oxygen + 2-hydroxyethane-1-sulfonate => FMN + glycolaldehyde + 2 H+ + H2O + sulphite in the cytoplasm. FMNH2-dependent alkanesulfonate monooxygenase, no gene assigned.
- 4 H+ + 3 NADPH + sulphite => 3 H2O + hydrogen sulfide + 3 NADP(+) in the cytoplasm. sulfite reductase (NADPH2), encoded by MET10 and MET5. model.S(601,786) curated (PR #222)
- hydrogen sulfide + 2 oxygen => H+ + sulphate in the cytoplasm. Hydrogen sulfide oxidation, no gene assigned. added after the Biolog update (PR #149); general sulfur metabolism_S Source
- ADP + H+ + sulphate => 5'-adenylyl sulfate + phosphate in the cytoplasm. sulfate adenylyltransferase (ADP), encoded by APA1.
- 5'-adenylyl sulfate + ATP => 3'-phospho-5'-adenylyl sulfate + ADP + H+ in the cytoplasm. adenylyl-sulfate kinase, encoded by MET14.
- 3'-phospho-5'-adenylyl sulfate + TRX1 => adenosine 3',5'-bismonophosphate + H+ + sulphite + TRX1 disulphide in the cytoplasm. phosphoadenylyl-sulfate reductase (thioredoxin), encoded by (TRX2 and MET16) or (TRX1 and MET16). model.S(601,680) curated (PR #222)
- adenosine 3',5'-bismonophosphate + H2O => AMP + phosphate in the cytoplasm. 3',5'-bisphosphate nucleotidase, encoded by MET22.
- TRX1 + 3-mercaptopyruvate <=> hydrogen sulfide + pyruvate + TRX1 disulphide in the cytoplasm. 3-mercaptopyruvate sulfurtransferase, encoded by TUM1. Sulfur volatiles curation (PR #296)
- H2O + trithionate <=> sulphate + thiosulfate in the cytoplasm. trithionate thiosulfohydrolase, no gene assigned. Sulfur volatiles curation (PR #296)
- 2-oxoglutarate + L-cysteine <=> L-glutamate + 3-mercaptopyruvate in the cytoplasm. L-cysteine:2-oxoglutarate aminotransferase, no gene assigned. Sulfur volatiles curation (PR #296)

Genes: MET22, MET14, TRX2, MET16, TRX1, APA1, MET10, MET5, TUM1, RDL1, RDL2